adenosine nucleotides degradation I in Lactiplantibacillus plantarum WCFS1
Subsystem of LPL_RA8 (Devlin-Moyer/macaw), a genome-scale metabolic model of Lactiplantibacillus plantarum WCFS1. It holds 3 reactions and 3 genes.

1. inosine nucleosidase, EC 3.2.2.2
   inosine + H2O → D-Ribose + hypoxanthine  (system)
   Genes: lp_0363 or lp_2825

2. xanthosine nucleosidase, EC 3.2.2.1
   H2O + xanthosine → D-Ribose + xanthine  (system)
   Genes: lp_0363 or lp_2825

3. inosine-5'-monophosphate dehydrogenase;IMP dehydrogenase, EC 1.1.1.205
   IMP + NAD+ + H2O ⇌ NADH + H+ + XMP  (system)
   Genes: lp_3194

Genes: lp_0363, lp_2825, lp_3194